Rhamnolipid Biosynthesis RL(14:1(3-OH,5Z)/14:1(3-OH,5Z)) (SMP0122439, PW123749)

Organism: Pseudomonas aeruginosa
Category: Metabolite Pathway / Metabolic

Summary
Rhamnolipids (RL) consist of a fatty acyl moiety composed of a 3-(3-hydroxyalkanoyloxy)alkaloid acid (HAA) and a sugar moiety composed of one or two rhamnose sugars. Rhamnolipids function as surfactants and virulence factors and are involved in biofilm formation and cell motility. The rhamnose sugar component is produced via the dTDP-L-rhamnose biosynthetic pathway which forms dTDP-L-rhamnose from glucose 6-phosphate (G6P) in five steps. First, glucose 6-phosphate is converted into glucose 1-phosphate (G1P) via the enzyme phosphoglucomutase (AlgC). Second, glucose 1-phosphate is converted into dTDP-D-glucose via the enzyme glucose-1-phosphate thymidylyltransferase (RmlA). Third, dTDP-D-glucose is converted into dTDP-4-dehydro-6-deoxy-D-glucose via the enzyme dTDP-glucose 4,6-dehydratase (RmlB). Fourth, dTDP-4-dehydro-6-deoxy-D-glucose is converted into dTDP-4-dehydro-L-rhamnose via the enzyme dTDP-4-dehydrorhamnose 3,5-epimerase (RmlC). Fifth, dTDP-4-dehydro-L-rhamnose is converted into dTDP-L-rhamnose via the enzyme dTDP-4-dehydrorhamnose reductase (RmlD). The HAA component is synthesized from 3-hydroxyacyl-[acyl-carrier protein] diverted from fatty acid biosynthesis via the enzyme 3-(3-hydroxydecanoyloxy)decanoate synthase (RhIA). The final step in rhamnolipid biosynthesis is the formation of the glycosidic link between the rhamnose sugar component and the HAA component. This is accomplished by two rhamnosyltransferases (RhlB and RhlC) which catalyze sequential glycosyl transfer reactions to first form mono-rhamnolipids (via RhIB) and then di-rhamnolipids (via RhIC). RHlA, RHlB, and RHlC are associated with the inner membrane.

Reactions among these elements
1. 2 (3R)-3-Hydroxyacyl-[acyl-carrier protein]  + Water => HAA(14:1(3-OH,5Z)/14:1(3-OH,5Z)) + Hydrogen Ion + 2 [Acyl-carrier protein]; enzyme: Rhamnosyltransferase subunit A (rhlA)
2. Glucose 6-phosphate <=> Glucose 1-phosphate; enzyme: Phosphomannomutase/phosphoglucomutase (algC)
3. Thymidine 5'-triphosphate + Glucose 1-phosphate => dTDP-D-glucose + Pyrophosphate; enzyme: Glucose-1-phosphate thymidylyltransferase
4. dTDP-D-glucose => dTDP-4-dehydro-6-deoxy-D-glucose + Water; enzyme: dTDP-glucose 4,6-dehydratase
5. dTDP-4-dehydro-6-deoxy-D-glucose <=> dTDP-4-dehydro-β-L-rhamnose; enzyme: dTDP-4-dehydrorhamnose 3,5-epimerase (rmlC)
6. dTDP-4-dehydro-β-L-rhamnose + NADPH + Hydrogen Ion => NADP + dTDP-β-L-rhamnose; enzyme: dTDP-4-Dehydrorhamnose reductase, dTDP-4-dehydrorhamnose reductase

Proteins
Phosphomannomutase/phosphoglucomutase (algC, P26276); dTDP-4-dehydrorhamnose 3,5-epimerase (rmlC, Q7AYQ8); dTDP-4-dehydrorhamnose 3,5-epimerase (rmlC, Q9HU21); 3-(3-Hydroxydecanoyloxy)decanoate synthase (rhlA, Q51559); Glucose-1-phosphate thymidylyltransferase; dTDP-glucose 4,6-dehydratase; dTDP-4-dehydrorhamnose reductase; Rhamnosyltransferase chain B; Rhamnosyltransferase 2

Genes in the diagram
rmlA, rmlB, rmlD, rhlB, rhlC

Metabolites
(3R)-3-Hydroxyacyl-[acyl-carrier protein] ; [ACP]; [Acyl-carrier protein]; diRL(14:1(3-OH,5Z)/14:1(3-OH,5Z)); dTDP-4-dehydro-6-deoxy-D-glucose; dTDP-4-dehydro-β-L-rhamnose; dTDP-D-glucose; dTDP-β-L-rhamnose; Fatty acid; Glucose 1-phosphate; Glucose 6-phosphate; HAA(14:1(3-OH,5Z)/14:1(3-OH,5Z)); Hydrogen Ion; Magnesium; monoRL(14:1(3-OH,5Z)/14:1(3-OH,5Z)); NAD; NADP; NADPH; Pyrophosphate; Thymidine 5'-triphosphate; Water

References
PMID 16160828, PMID 10521708, PMID 30919102, PMID 28599506, PMID 18326581, PMID 1903398, PMID 7515870, PMID 10984043